One subsystem of SRR9222398.asm1 (Gibbons-Lab/2021_microbiome_course_data), a genome-scale metabolic model of an organism or community that the file does not name: 173 reactions and 141 genes (part 2 of 2).
The model file names no subsystems; reactions are grouped by the subsystem or pathway that their identifiers have in BiGG, VMH, KEGG or MetaCyc, so a group may be only a fragment of its pathway.

reaction | equation | compartment | EC | gene rule | PMID
Tripeptide transport | ATP [cytosol] + H2O [cytosol] + Lysine-glutamine-glycine tripeptide [extracellular space] -> ADP [cytosol] + H+ [cytosol] + Lysine-glutamine-glycine tripeptide [cytosol] + Phosphate [cytosol] | several | - | - | -
L-Lyxose transport (transport mechanism unknown - evidence from biolog data) | L-Lyxose [extracellular space] <-> L-Lyxose [cytosol] | several | - | - | -
MALTHPabc | ATP [cytosol] + H2O [cytosol] + Maltoheptaose [extracellular space] -> ADP [cytosol] + H+ [cytosol] + Maltoheptaose [cytosol] + Phosphate [cytosol] | several | - | k141_130_12 and k141_133_36 and k141_38_4 | -
Maltohexaose transport via ABC system | ATP [cytosol] + H2O [cytosol] + Maltohexaose [extracellular space] -> ADP [cytosol] + H+ [cytosol] + Maltohexaose [cytosol] + Phosphate [cytosol] | several | - | k141_130_12 and k141_133_36 and k141_53_3 | -
Maltotriose transport via ABC system | ATP [cytosol] + H2O [cytosol] + Maltotriose [extracellular space] -> ADP [cytosol] + H+ [cytosol] + Maltotriose [cytosol] + Phosphate [cytosol] | several | 3.6.3 | k141_62_94 or (k141_130_10 and k141_38_37 and k141_54_16) or (k141_130_12 and k141_133_36 and k141_53_3) | -
Maltose transport via ABC system | ATP [cytosol] + H2O [cytosol] + Maltose [extracellular space] -> ADP [cytosol] + H+ [cytosol] + Maltose [cytosol] + Phosphate [cytosol] | several | 3.6.3.19 | k141_133_36 or k141_136_59 or k141_62_94 or (k141_118_10 and k141_128_5) or (k141_128_5 and k141_136_59) or (k141_130_11 and k141_130_12) or (k141_130_12 and k141_138_3) or (k141_130_12 and k141_53_3) or (k141_130_10 and k141_38_37 and k141_54_16) or (k141_130_12 and k141_133_36 and k141_38_4) or (k141_130_12 and k141_133_36 and k141_53_3) | -
Maltose transport via PEP:Pyr PTS | Maltose [extracellular space] + Phosphoenolpyruvate [cytosol] -> Maltose 6'-phosphate [cytosol] + Pyruvate [cytosol] | several | - | k141_76_16 or (k141_150_6 and k141_76_16) | -
D-Malate transport (transport mechanism unknown - evidence from biolog data) | D-Malate [extracellular space] <-> D-Malate [cytosol] | several | - | - | -
Malate HNa lactate antiporter | 2 H+ [extracellular space] + L-Lactate [cytosol] + L-Malate [extracellular space] + Sodium [cytosol] -> 2 H+ [cytosol] + L-Lactate [extracellular space] + L-Malate [cytosol] + Sodium [extracellular space] | several | - | k141_136_2 | -
Mannobiose transport via ABC transporter | ATP [cytosol] + H2O [cytosol] + Mannobiose (beta-1,4) [extracellular space] -> ADP [cytosol] + H+ [cytosol] + Mannobiose (beta-1,4) [cytosol] + Phosphate [cytosol] | several | - | k141_103_30 and k141_127_7 and k141_151_84 | -
Mannotriose transport via ABC transporter | ATP [cytosol] + H2O [cytosol] + Mannotriose (beta-1,4) [extracellular space] -> ADP [cytosol] + H+ [cytosol] + Mannotriose (beta-1,4) [cytosol] + Phosphate [cytosol] | several | - | k141_103_30 and k141_127_7 and k141_151_84 | -
Mannotetraose transport via ABC transporter | ATP [cytosol] + H2O [cytosol] + Mannotetraose [extracellular space] -> ADP [cytosol] + H+ [cytosol] + Mannotetraose [cytosol] + Phosphate [cytosol] | several | - | k141_103_30 and k141_127_7 and k141_151_84 | -
D-mannose transport via PEP:Pyr PTS | D-Mannose [extracellular space] + Phosphoenolpyruvate [cytosol] -> D-Mannose 6-phosphate [cytosol] + Pyruvate [cytosol] | several | - | k141_76_16 or (k141_150_6 and k141_76_16) | -
Melibiose transport via ABC system (import) | ATP [cytosol] + H2O [cytosol] + Melibiose [extracellular space] -> ADP [cytosol] + H+ [cytosol] + Melibiose [cytosol] + Phosphate [cytosol] | several | - | k141_130_10 and k141_38_37 and k141_54_16 | -
L-Methionine S-oxide transport via ABC system | ATP [cytosol] + H2O [cytosol] + L-Methionine Sulfoxide [extracellular space] -> ADP [cytosol] + H+ [cytosol] + L-Methionine Sulfoxide [cytosol] + Phosphate [cytosol] | several | - | k141_26_17 | -
L-Methionine R-oxide transport via ABC system | ATP [cytosol] + H2O [cytosol] + L-methionine-R-sulfoxide [extracellular space] -> ADP [cytosol] + H+ [cytosol] + L-methionine-R-sulfoxide [cytosol] + Phosphate [cytosol] | several | - | k141_26_17 | -
L methionine R oxide transport via ABC system | ATP [cytosol] + H2O [cytosol] + L methionine R oxide [extracellular space] -> ADP [cytosol] + H+ [cytosol] + L methionine R oxide [cytosol] + Phosphate [cytosol] | several | - | (k141_151_140 and k141_25_3 and k141_34_4) or (k141_26_17 and k141_26_18 and k141_26_19) | -
L methionine S oxide transport via ABC system | ATP [cytosol] + H2O [cytosol] + L Methionine S oxide [extracellular space] -> ADP [cytosol] + H+ [cytosol] + L Methionine S oxide [cytosol] + Phosphate [cytosol] | several | - | (k141_151_140 and k141_25_3 and k141_34_4) or (k141_26_17 and k141_26_18 and k141_26_19) | -
L-methionine transport via ABC system | ATP [cytosol] + H2O [cytosol] + L-Methionine [extracellular space] -> ADP [cytosol] + H+ [cytosol] + L-Methionine [cytosol] + Phosphate [cytosol] | several | - | k141_151_140 or k141_151_218 or k141_25_3 or k141_26_18 or k141_26_19 or k141_26_67 or k141_57_23 or (k141_26_17 and k141_26_18) or (k141_26_17 and k141_26_19) or (k141_26_18 and k141_26_19) or (k141_151_140 and k141_25_3 and k141_34_4) or (k141_26_17 and k141_26_18 and k141_26_19) | -
Mannitol transport via PEP:Pyr PTS | D-Mannitol [extracellular space] + Phosphoenolpyruvate [cytosol] -> D-Mannitol 1-phosphate [cytosol] + Pyruvate [cytosol] | several | - | k141_76_16 or (k141_150_6 and k141_76_16) | -
Manganese transport via ABC system | ATP [cytosol] + H2O [cytosol] + Manganese [extracellular space] -> ADP [cytosol] + H+ [cytosol] + Manganese [cytosol] + Phosphate [cytosol] | several | 3.6.3.35 | k141_151_187 or k141_36_52 or k141_99_33 | -
Methanesulfonate transport via ABC system | ATP [cytosol] + H2O [cytosol] + Methanesulfonate [extracellular space] -> ADP [cytosol] + H+ [cytosol] + Methanesulfonate [cytosol] + Phosphate [cytosol] | several | - | k141_143_9 | -
NADH: quinone oxidoreductas, NQR-type | 4 H+ [cytosol] + Sodium [cytosol] + NADH [cytosol] + Ubiquinone-8 [cytosol] -> 3 H+ [periplasm] + Sodium [periplasm] + NAD+ [cytosol] + Ubiquinol-8 [cytosol] | several | - | k141_140_65 and k141_140_68 | -
Potassium/sodium symport system (periplasm) | Potassium [periplasm] + Sodium [periplasm] -> Potassium [cytosol] + Sodium [cytosol] | several | - | k141_151_194 | -
Ammonia ireversible transport (periplasm) | H+ [periplasm] + Ammonium [periplasm] -> H+ [cytosol] + Ammonium [cytosol] | several | - | k141_67_67 | -
OXAt_1 | Oxalate [extracellular space] <-> Oxalate [cytosol] | several | - | - | -
Phosphate transport via ABC system | ATP [cytosol] + H2O [cytosol] + Phosphate [extracellular space] -> ADP [cytosol] + H+ [cytosol] + 2 Phosphate [cytosol] | several | 3.6.3.27 | k141_103_100 or k141_103_101 or k141_103_102 or k141_103_99 or (k141_103_101 and k141_103_102) or (k141_103_102 and k141_103_99) or (k141_103_100 and k141_103_101 and k141_103_102) | -
Phosphate transport in/out via three Na+ symporter | 3 Sodium [extracellular space] + Phosphate [extracellular space] -> 3 Sodium [cytosol] + Phosphate [cytosol] | several | - | k141_140_72 | -
Inorganic diphosphatase (sodium translocation) | H2O [cytosol] + Sodium [cytosol] + Diphosphate [cytosol] -> H+ [cytosol] + Sodium [extracellular space] + 2 Phosphate [cytosol] | several | - | k141_68_25 | -
Propanoyl phosphate transport (transport mechanism unknown - evidence from biolog data) | Propanoyl phosphate [extracellular space] <-> Propanoyl phosphate [cytosol] | several | - | - | -
Diphosphate transport in via ABC system | ATP [cytosol] + H2O [cytosol] + Diphosphate [extracellular space] -> ADP [cytosol] + H+ [cytosol] + Phosphate [cytosol] + Diphosphate [cytosol] | several | - | k141_103_100 and k141_103_101 and k141_103_102 | -
Diphosphate transporter, | H+ [extracellular space] + Diphosphate [extracellular space] -> H+ [cytosol] + Diphosphate [cytosol] | several | - | k141_26_164 | -
Tripeptide Opp3 transport | ATP [cytosol] + H2O [cytosol] + Proline-histidine-glutamine tripeptide [extracellular space] -> ADP [cytosol] + H+ [cytosol] + Phosphate [cytosol] + Proline-histidine-glutamine tripeptide [cytosol] | several | - | k141_127_7 and k141_127_8 and k141_151_82 and k141_151_85 and k141_26_31 | -
L-proline transport via ABC system | ATP [cytosol] + H2O [cytosol] + L-Proline [extracellular space] -> ADP [cytosol] + H+ [cytosol] + Phosphate [cytosol] + L-Proline [cytosol] | several | - | k141_151_140 or k141_151_218 or k141_25_3 or k141_26_67 or k141_57_23 or k141_99_33 or k141_9_48 | -
Putrescine transport via ABC system | ATP [cytosol] + H2O [cytosol] + Putrescine [extracellular space] -> ADP [cytosol] + H+ [cytosol] + Phosphate [cytosol] + Putrescine [cytosol] | several | 3.6.3.31 | k141_150_78 or k141_62_86 or k141_66_3 or (k141_150_76 and k141_150_78 and k141_66_4) or (k141_66_3 and k141_66_4 and k141_66_5) or (k141_150_76 and k141_150_77 and k141_150_78 and k141_66_6) or (k141_66_3 and k141_66_4 and k141_66_5 and k141_66_6) | -
Riboflavin transport in via proton symport | H+ [extracellular space] + Riboflavin C17H20N4O6 [extracellular space] -> H+ [cytosol] + Riboflavin C17H20N4O6 [cytosol] | several | - | k141_153_16 and k141_153_17 and k141_153_18 | -
L-rhamnose transport (ATP-dependent) | ATP [cytosol] + H2O [cytosol] + L-Rhamnose [extracellular space] -> ADP [cytosol] + H+ [cytosol] + Phosphate [cytosol] + L-Rhamnose [cytosol] | several | - | k141_103_32 and k141_112_18 and k141_26_31 and k141_26_33 | -
Salicin transport via PEP:Pyr PTS | Phosphoenolpyruvate [cytosol] + Salicin [extracellular space] -> Pyruvate [cytosol] + Salicin 6-phosphate [cytosol] | several | - | k141_76_16 or (k141_150_6 and k141_76_16) | -
Tripeptide transport | ATP [cytosol] + H2O [cytosol] + Serine-glutamine-glycine tripeptide [extracellular space] -> ADP [cytosol] + H+ [cytosol] + Phosphate [cytosol] + Serine-glutamine-glycine tripeptide [cytosol] | several | - | k141_127_7 and k141_127_8 and k141_151_82 and k141_151_85 and k141_26_31 | -
L-serine transport via ABC system (periplasm) | ATP [cytosol] + H2O [cytosol] + L-Serine [periplasm] -> ADP [cytosol] + H+ [cytosol] + Phosphate [cytosol] + L-Serine [cytosol] | several | - | k141_101_48 and k141_101_49 and k141_101_50 and k141_140_31 | -
Siderophore Mediated Iron Acquisition: Staphyloferrin A transport via ABC | ATP [cytosol] + H2O [cytosol] + Iron bound extracellular staphyloferrin B [extracellular space] -> ADP [cytosol] + Fe2+ [cytosol] + H+ [cytosol] + Phosphate [cytosol] + Staphyloferrin B [cytosol] | several | - | k141_64_24 | -
STFRNBt | Staphyloferrin B [cytosol] -> Staphyloferrin B [extracellular space] | several | - | - | -
Siderophore Mediated Iron Acquisition: Staphyloferrin B transport via ABC | ATP [cytosol] + H2O [cytosol] + Iron bound extracellular staphyloferrin A [extracellular space] -> ADP [cytosol] + Fe2+ [cytosol] + H+ [cytosol] + Phosphate [cytosol] + Staphyloferrin A [cytosol] | several | - | k141_64_24 and k141_64_25 | -
Siderophore Mediated Iron Acquisition: Staphyloferrin A export | ATP [cytosol] + H2O [cytosol] + Staphyloferrin A [cytosol] -> ADP [cytosol] + H+ [cytosol] + Phosphate [cytosol] + Staphyloferrin A [extracellular space] | several | - | k141_64_24 | -
Spermidine transport via ABC system | ATP [cytosol] + H2O [cytosol] + Spermidine [extracellular space] -> ADP [cytosol] + H+ [cytosol] + Phosphate [cytosol] + Spermidine [cytosol] | several | 3.6.3.31 | k141_66_3 or k141_66_5 or (k141_150_76 and k141_150_78 and k141_66_4) or (k141_66_3 and k141_66_4 and k141_66_5) or (k141_150_76 and k141_150_77 and k141_150_78 and k141_66_6) or (k141_66_3 and k141_66_4 and k141_66_5 and k141_66_6) | -
Sucrose ABC transporter (periplasm) | ATP [cytosol] + H2O [cytosol] + Sucrose [periplasm] -> ADP [cytosol] + H+ [cytosol] + Phosphate [cytosol] + Sucrose [cytosol] | several | - | k141_133_36 and k141_143_29 and k141_68_45 | -
Sucrose transport via PEP:Pyr PTS | Phosphoenolpyruvate [cytosol] + Sucrose [extracellular space] -> Pyruvate [cytosol] + Sucrose 6-phosphate [cytosol] | several | - | k141_76_16 or (k141_150_6 and k141_76_16) | -
Sulfate transport via ABC system | ATP [cytosol] + H2O [cytosol] + Sulfate [extracellular space] -> ADP [cytosol] + H+ [cytosol] + Phosphate [cytosol] + Sulfate [cytosol] | several | 3.6.3.25 | k141_130_21 or k141_153_17 or k141_62_85 or k141_62_86 or (k141_130_21 and k141_62_85) or (k141_143_9 and k141_66_5) | -
Sulfur diffusion | Sulfur [extracellular space] <-> Sulfur [cytosol] | several | - | none (spontaneous) | -
L-tartrate transport (transport mechanism unknown - evidence from biolog data) | L-tartrate [extracellular space] <-> L-tartrate [cytosol] | several | - | - | -
Taurine transport via ABC system | ATP [cytosol] + H2O [cytosol] + Taurine [extracellular space] -> ADP [cytosol] + H+ [cytosol] + Phosphate [cytosol] + Taurine [cytosol] | several | 3.6.3.36 | k141_143_9 or k141_22_53 or k141_62_36 or (k141_9_44 and k141_9_45 and k141_9_46) | -
Thiamine transport via ABC system | ATP [cytosol] + H2O [cytosol] + Thiamin [extracellular space] -> ADP [cytosol] + H+ [cytosol] + Phosphate [cytosol] + Thiamin [cytosol] | several | - | k141_151_186 or k141_33_17 | -
Trehalose  transport via ABC system | ATP [cytosol] + H2O [cytosol] + Trehalose [extracellular space] -> ADP [cytosol] + H+ [cytosol] + Phosphate [cytosol] + Trehalose [cytosol] | several | - | k141_62_94 or (k141_130_12 and k141_133_36 and k141_38_4) | -
Trehalose transport via PEP:Pyr PTS | Phosphoenolpyruvate [cytosol] + Trehalose [extracellular space] -> Pyruvate [cytosol] + Alpha,alpha'-Trehalose 6-phosphate [cytosol] | several | 2.7.1.69 | k141_76_16 or (k141_150_6 and k141_76_16) | -
Thiosulfate transport via ABC system | ATP [cytosol] + H2O [cytosol] + Thiosulfate [extracellular space] -> ADP [cytosol] + H+ [cytosol] + Phosphate [cytosol] + Thiosulfate [cytosol] | several | 3.6.3.25 | k141_130_21 or k141_62_85 or (k141_130_21 and k141_62_85) or (k141_143_9 and k141_66_5) | -
Tetradecanoate transport via proton symport | H+ [periplasm] + Tetradecanoate (n-C14:0) [periplasm] -> H+ [cytosol] + Tetradecanoate (n-C14:0) [cytosol] | several | - | - | -
Trithionate transport | Trithionate [extracellular space] -> Trithionate [periplasm] | several | - | - | -
Urate permease | H+ [extracellular space] + Urate [extracellular space] -> H+ [cytosol] + Urate [cytosol] | several | - | k141_57_18 | -
Uracil transport in via proton symport | H+ [extracellular space] + Uracil [extracellular space] -> H+ [cytosol] + Uracil [cytosol] | several | - | k141_57_18 | -
L-valine transport via ABC system | ATP [cytosol] + H2O [cytosol] + L-Valine [extracellular space] -> ADP [cytosol] + H+ [cytosol] + Phosphate [cytosol] + L-Valine [cytosol] | several | - | k141_151_140 or k141_151_218 or k141_25_3 or k141_26_67 or k141_57_23 or (k141_101_48 and k141_101_49 and k141_101_50 and k141_101_51) | -
L valine reversible transport via proton symport | H+ [extracellular space] + L-Valine [extracellular space] -> H+ [cytosol] + L-Valine [cytosol] | several | - | k141_110_14 or (k141_110_14 and k141_110_15) | -
Xanthine transport in via proton symport | H+ [extracellular space] + Xanthine [extracellular space] -> H+ [cytosol] + Xanthine [cytosol] | several | - | k141_57_18 | -
Xylotriose ABC transport | ATP [cytosol] + H2O [cytosol] + Xylotriose [extracellular space] -> ADP [cytosol] + H+ [cytosol] + Phosphate [cytosol] + Xylotriose [cytosol] | several | - | k141_103_30 and k141_112_18 | -
Oligo-xylan ABC transport | ATP [cytosol] + H2O [cytosol] + Xylan (4 backbone units, 1 glcur side chain) [extracellular space] -> ADP [cytosol] + H+ [cytosol] + Phosphate [cytosol] + Xylan (4 backbone units, 1 glcur side chain) [cytosol] | several | - | (k141_103_30 and k141_112_18) or (k141_112_18 and k141_26_30 and k141_26_31 and k141_26_33) | -
Xylobiose ABC transport | ATP [cytosol] + H2O [cytosol] + Xylobiose [extracellular space] -> ADP [cytosol] + H+ [cytosol] + Phosphate [cytosol] + Xylobiose [cytosol] | several | - | k141_103_30 and k141_112_18 | -
D-xylose transport via ABC system | ATP [cytosol] + H2O [cytosol] + D-Xylose [extracellular space] -> ADP [cytosol] + H+ [cytosol] + Phosphate [cytosol] + D-Xylose [cytosol] | several | - | (k141_103_30 and k141_112_18) or (k141_35_12 and k141_62_29) or (k141_112_18 and k141_26_30 and k141_26_31 and k141_26_33) | -
D-xylose transport in via proton symport | H+ [extracellular space] + D-Xylose [extracellular space] -> H+ [cytosol] + D-Xylose [cytosol] | several | - | k141_136_60 | -
Facilitated diffusion | Folate [extracellular space] -> Folate [cytosol] | several | - | k141_153_16 and k141_153_17 and k141_153_18 | -
Acetoin transport via ABC system | R Acetoin [extracellular space] + ATP [cytosol] + H2O [cytosol] -> R Acetoin [cytosol] + ADP [cytosol] + H+ [cytosol] + Phosphate [cytosol] | several | - | k141_24_8 or (k141_151_216 and k141_151_218 and k141_26_162) | -
Acetoin efflux  via ABC system | R Acetoin [cytosol] + ATP [cytosol] + H2O [cytosol] -> R Acetoin [extracellular space] + ADP [cytosol] + H+ [cytosol] + Phosphate [cytosol] | several | - | k141_151_216 and k141_151_218 and k141_26_162 | -
Cobalt (Co+2) transport via diffusion (extracellular to cytoplasm) | Co2+ [cytosol] <-> Co2+ [extracellular space] | several | - | k141_147_9 or k141_88_24 | -
Cobalt transport via ABC system | ATP [cytosol] + Co2+ [extracellular space] + H2O [cytosol] -> ADP [cytosol] + Co2+ [cytosol] + H+ [cytosol] + Phosphate [cytosol] | several | - | k141_153_17 or k141_33_17 or k141_64_45 or (k141_64_45 and k141_64_48) or (k141_103_28 and k141_103_29 and k141_103_30 and k141_22_40) or (k141_153_16 and k141_153_17 and k141_153_18 and k141_64_48) | -
Copper transport via ABC system | ATP [cytosol] + Copper [extracellular space] + H2O [cytosol] -> ADP [cytosol] + Copper [cytosol] + H+ [cytosol] + Phosphate [cytosol] | several | 3.6.3.4 | k141_57_30 | -
Copper export via ATPase | ATP [cytosol] + Copper [cytosol] + H2O [cytosol] -> ADP [cytosol] + Copper [extracellular space] + H+ [cytosol] + Phosphate [cytosol] | several | 3.6.3.4 | k141_57_30 | -
D-methionine transport via ABC system | ATP [cytosol] + H2O [cytosol] + D-Methionine [extracellular space] -> ADP [cytosol] + H+ [cytosol] + D-Methionine [cytosol] + Phosphate [cytosol] | several | - | (k141_26_17 and k141_26_19) or (k141_26_18 and k141_26_19) or (k141_151_140 and k141_25_3 and k141_34_4) or (k141_26_17 and k141_26_18 and k141_26_19) | -
Methionine antiporter | H+ [extracellular space] + D-Methionine [cytosol] -> H+ [cytosol] + D-Methionine [extracellular space] | several | - | k141_136_2 | -
Magnesium transport via ABC system | ATP [cytosol] + H2O [cytosol] + Magnesium [extracellular space] -> ADP [cytosol] + H+ [cytosol] + Magnesium [cytosol] + Phosphate [cytosol] | several | 3.6.3.2 | k141_129_8 or k141_88_24 | -
Magnesium transport in/out via permease (no H+) | Magnesium [cytosol] <-> Magnesium [extracellular space] | several | - | k141_130_5 or k141_147_9 or k141_74_1 or k141_88_24 | -
Molybdate transport via ABC system | ATP [cytosol] + H2O [cytosol] + Molybdate [extracellular space] -> ADP [cytosol] + H+ [cytosol] + Molybdate [cytosol] + Phosphate [cytosol] | several | 3.6.3.29 | k141_130_21 or k141_54_16 or k141_62_85 or (k141_130_21 and k141_62_85) or (k141_150_76 and k141_59_10) | -
T06232b | ATP [cytosol] + H2O [cytosol] + Molybdate [cytosol] -> ADP [cytosol] + H+ [cytosol] + Molybdate [extracellular space] + Phosphate [cytosol] | several | 3.6.3.29 | k141_150_76 and k141_59_10 | -
Nickel transport via ABC system | ATP [cytosol] + H2O [cytosol] + Nickel [extracellular space] -> ADP [cytosol] + H+ [cytosol] + Nickel [cytosol] + Phosphate [cytosol] | several | 3.6.3.24 | k141_26_19 or (k141_112_16 and k141_112_17) or (k141_103_28 and k141_103_29 and k141_103_30 and k141_22_40) or (k141_103_28 and k141_112_17 and k141_22_42 and k141_22_43 and k141_26_34) | -
Nickel transport in/out via permease(noH+) | Nickel [cytosol] <-> Nickel [extracellular space] | several | - | - | -
D-ribose transport via ABC system | ATP [cytosol] + H2O [cytosol] + D-Ribose [extracellular space] -> ADP [cytosol] + H+ [cytosol] + Phosphate [cytosol] + D-Ribose [cytosol] | several | 3.6.3.17 | k141_35_11 or (k141_130_11 and k141_130_12) or (k141_35_11 and k141_35_12) or (k141_35_12 and k141_62_29) or (k141_130_12 and k141_133_36 and k141_38_4) or (k141_130_12 and k141_133_36 and k141_53_3) | -
D ribose transport out via ABC system | ATP [cytosol] + H2O [cytosol] + D-Ribose [cytosol] -> ADP [cytosol] + H+ [cytosol] + Phosphate [cytosol] + D-Ribose [extracellular space] | several | - | k141_35_12 and k141_62_29 | -
Zinc transport out via antiport | H+ [extracellular space] + Potassium [extracellular space] + Zinc [cytosol] -> H+ [cytosol] + Potassium [cytosol] + Zinc [extracellular space] | several | - | - | -
Zinc transport via ABC system | ATP [cytosol] + H2O [cytosol] + Zinc [extracellular space] -> ADP [cytosol] + H+ [cytosol] + Phosphate [cytosol] + Zinc [cytosol] | several | 3.6.3.5 | k141_12_11 or k141_151_187 or k141_151_74 or k141_99_33 or k141_9_35 or (k141_103_28 and k141_103_29 and k141_103_30 and k141_22_40) | -

Subsystem: Transport